Valine, leucine, and isoleucine metabolism in Komagataella phaffii GS115
Subsystem of modelPP_PHO (edkerk/pcSecYeastSpecies), a genome-scale metabolic model of Komagataella phaffii GS115. It holds 8 reactions.
The model file names no subsystems; reactions are grouped by the subsystem or pathway that their identifiers have in BiGG, VMH, KEGG or MetaCyc, so a group may be only a fragment of its pathway.

reaction | equation | compartment | EC | gene rule | PMID
acyl-CoA dehydrogenase (isovaleryl-CoA), mitochondrial | NAD+ + 3-Methylbutanoyl-CoA => H+ + NADH + 3-Methylcrotonyl-CoA | mitochondrion | 1.3.8.4, 1.3.8.7, 1.3.99.10 | - | -
methylcrotonoyl-CoA carboxylase, mitochondrial | ATP + Bicarbonate + 3-Methylcrotonyl-CoA => H+ + Phosphate + ADP + 3-Methylglutaconyl-CoA | mitochondrion | 6.4.1.4 | - | -
methylglutaconyl-CoA hydratase (reversible), mitochondrial | H2O + 3-Methylglutaconyl-CoA <=> Hydroxymethylglutaryl-CoA | mitochondrion | 4.2.1.18 | - | -
acyl-CoA dehydrogenase (isobutyryl-CoA), mitochondrial | NAD+ + 2-Methylpropanoyl-CoA => H+ + NADH + 2-Methylprop-2-enoyl-CoA | mitochondrion | 1.3.8, 1.3.99.3 | - | -
3-hydroxyacyl-CoA dehydratase (3-hydroxyisobutyryl-CoA) (mitochondria) | H2O + 2-Methylprop-2-enoyl-CoA => (S)-3-Hydroxyisobutyryl-CoA | mitochondrion | 4.2.1.17 | - | -
Dihydroxy-acid dehydratase (2,3-dihydroxy-3-methylpentanoate) | (R)-2,3-Dihydroxy-3-methylpentanoate => H2O + (S)-3-Methyl-2-oxopentanoate | cytoplasm | 4.2.1.9 | - | - Closed in the default model.
3-hydroxyacyl-CoA dehydrogenase (2-Methylacetoacetyl-CoA), mitochondrial | NAD+ + (2S,3S)-3-Hydroxy-2-methylbutanoyl-CoA <=> H+ + NADH + 2-Methylacetoacetyl-CoA | mitochondrion | 1.1.1.178, 1.1.1.35 | - | -
3-hydroxyisobutyrate dehydrogenase, mitochondrial | NAD+ + (S)-3-Hydroxyisobutyrate <=> H+ + NADH + (S)-Methylmalonate semialdehyde | mitochondrion | 1.1.1.31 | - | -